Organism: Saccharomyces cerevisiae S288C
Source: YMDB

## Proteins
Probable 1-acyl-sn-glycerol-3-phosphate acyltransferase (SLC1, YDL052C, P33333); Glycerol-3-phosphate O-acyltransferase 1 (GPT1, YBL011W, P32784); Glycerol-3-phosphate O-acyltransferase 2 (GPT2, YKR067W, P36148); Lysophospholipid acyltransferase (ALE1, YOR175C, Q08548); CDP-diacylglycerol--glycerol-3-phosphate 3-phosphatidyltransferase (PGS1, YCL004W, P25578); Phosphatidate cytidylyltransferase (CDS1, YBR029C, P38221); Cardiolipin synthase (CRD1, YDL142C, Q07560); Lipase 5 (TGL5, YOR081C, Q12043); Lipase 4 (TGL4, YKR089C, P36165); Phosphatidylglycerophosphatase GEP4, mitochondrial (GEP4, YHR100C, P38812); Taz1p (N1NWI7); Cld1p (N1P9W4); Mitochondrial distribution and morphology protein 35 (MDM35, YKL053C-A, O60200); Mitochondrial distribution and morphology protein 10 (MDM10, YAL010C, P18409); Maintenance of mitochondrial morphology protein 1 (MMM1, YLL006W, P41800); Mitochondrial distribution and morphology protein 34 (MDM34, YGL219C, P53083); Phosphatidate cytidylyltransferase, mitochondrial (TAM41, YGR046W, P53230); Protein UPS1, mitochondrial (UPS1, YLR193C, Q05776); Lysophosphatidic acid:oleoyl-CoA acyltransferase 1 (LOA1, YPR139C, Q06508); Mitochondrial distribution and morphology protein 12 (MDM12, YOL009C, Q92328)

## Metabolites
Coenzyme A; Glycerol 3-phosphate; Pyrophosphate; LPA(16:0/0:0); Cytidine triphosphate; Palmityl-CoA; Dihydroxyacetone phosphate; Cytidine monophosphate; NADPH; NADP; hexadec-2-enoyl-CoA; palmitoyl-CoA; hydron; water; phosphate; PA(16:0/16:1(9Z)); CL(14:1(11Z)/15:1(11Z)/16:0/23:1(11Z)); 1-MLCL(0:0/16:0/16:0/16:0); 2-MLCL(16:0/16:0/16:0/0:0); CDP-DG(14:1(11Z)/15:1(11Z)); CDP-DG(16:0/23:1(11Z)); PA(14:1(11Z)/15:1(11Z)); PGP(16:0/16:0); PG(16:0/16:0); Glycerone phosphate

## Reactions of these enzymes among the pathway's metabolites
1. PA(14:1(11Z)/15:1(11Z)) + Hydrogen Ion + Cytidine triphosphate => Pyrophosphate + CDP-DG(14:1(11Z)/15:1(11Z)); enzyme: Phosphatidate cytidylyltransferase (CDS1), Phosphatidate cytidylyltransferase, mitochondrial (TAM41)
2. CDP-DG(14:1(11Z)/15:1(11Z)) + Glycerol 3-phosphate => PGP(16:0/16:0) + Hydrogen Ion + Cytidine monophosphate; enzyme: CDP-diacylglycerol--glycerol-3-phosphate 3-phosphatidyltransferase (PGS1)
3. PGP(16:0/16:0) + water => phosphate + PG(16:0/16:0); enzyme: Phosphatidylglycerophosphatase GEP4, mitochondrial (GEP4)
4. PG(16:0/16:0) + CDP-DG(16:0/23:1(11Z)) => Cytidine monophosphate + Hydrogen Ion + CL(14:1(11Z)/15:1(11Z)/16:0/23:1(11Z)); enzyme: Cardiolipin synthase (CRD1)
5. CL(14:1(11Z)/15:1(11Z)/16:0/23:1(11Z)) => 1-MLCL(0:0/16:0/16:0/16:0); enzyme: Cld1p (N1P9W4)
6. 2-MLCL(16:0/16:0/16:0/0:0) => CL(14:1(11Z)/15:1(11Z)/16:0/23:1(11Z)); enzyme: Taz1p (N1NWI7)

Pathway: Cardiolipin Biosynthesis CL(14:1(11Z)/15:1(11Z)/16:0/23:1(11Z)) (PW009835)